v4.1.2 (Halion1/dFBA-Y.lipo): Glyoxylate and dicarboxylate metabolism
Organism: Yarrowia lipolytica
35 reactions and 41 genes.

reaction | equation | compartment | EC | gene rule | PMID
y000103: acetyl-CoA C-acetyltransferase | 2 acetyl-CoA => acetoacetyl-CoA + CoA | cytoplasm | 2.3.1.9 | YALI0B08536g or YALI0E11099g | -
y000255: catalase | 2 hydrogen peroxide => 2 H2O + oxygen | cytoplasm | 1.11.1.6 | YALI0E34265g or YALI0E34749g or YALI0F30987g | 3536508
y000256: catalase | 2 hydrogen peroxide => 2 H2O + oxygen | peroxisome | 1.11.1.6 | YALI0E34265g or YALI0E34749g or YALI0F30987g | 9931255
y000303: citrate to cis-aconitate(3-), cytoplasmic | citrate <=> cis-aconitate + H2O | cytoplasm | 4.2.1.3 | YALI0D09361g or YALI0E14949g | 15975908
y002305: cis-aconitate(3-) to isocitrate | cis-aconitate + H2O <=> isocitrate | cytoplasm | 4.2.1.3 | YALI0D09361g or YALI0E14949g | 15975908
y000662: isocitrate lyase | isocitrate => glyoxylate + succinate | cytoplasm | 4.1.3.1, 4.1.3.30 | YALI0C16885g or YALI0F31999g | -
y000156: alanine glyoxylate aminotransferase | glyoxylate + L-alanine => L-glycine + pyruvate | cytoplasm | 2.6.1.44 | YALI0E16643g | -
y000502: glycine hydroxymethyltransferase | L-serine + THF <=> 5,10-methylenetetrahydrofolate + H2O + L-glycine | cytoplasm | 2.1.2.1 | YALI0D22484g or YALI0E16346g | 8852837
y000716: malate synthase | acetyl-CoA + glyoxylate + H2O => (S)-malate + CoA + H+ | cytoplasm | 2.3.3.9 | YALI0D19140g or YALI0E15708g | -
y000714: malate dehydrogenase, cytoplasmic | (S)-malate + NAD <=> H+ + NADH + oxaloacetate | cytoplasm | 1.1.1.37 | YALI0E14190g | 11914276
y000476: glutamine synthetase | ammonium + ATP + L-glutamate => ADP + H+ + L-glutamine + phosphate | cytoplasm | 6.3.1.2 | YALI0F00506g | 9611819
y000503: glycine hydroxymethyltransferase | L-serine + THF <=> 5,10-methylenetetrahydrofolate + H2O + L-glycine | mitochondrion | 2.1.2.1 | YALI0D22484g or YALI0E16346g | 22672422, 8852837
y000501: glycine cleavage system | L-glycine + NAD + THF => 5,10-methylenetetrahydrofolate + ammonium + CO2 + NADH | mitochondrion | 1.4.4.2, 1.8.1.4, 2.1.2.10 | YALI0E00242g and YALI0F02849g and YALI0D20768g and YALI0A09856g | -
y000504: glycine-cleavage complex (lipoamide) | H+ + L-glycine + lipoamide => CO2 + S(8)-aminomethyldihydrolipoamide | mitochondrion | 1.4.4.2, 1.8.1.4, 2.1.2.10 | YALI0E00242g and YALI0F02849g and YALI0D20768g and YALI0A09856g | -
y000509: glycine-cleavage system (lipoamide) | S(8)-aminomethyldihydrolipoamide + THF => 5,10-methylenetetrahydrofolate + ammonium + dihydrolipoamide | mitochondrion | 1.4.4.2, 1.8.1.4, 2.1.2.10 | YALI0E00242g and YALI0F02849g and YALI0D20768g and YALI0A09856g | -
y000505: glycine-cleavage complex (lipoamide) | dihydrolipoamide + NAD => H+ + lipoamide + NADH | mitochondrion | 1.2.4.2, 1.4.4.2, 1.8.1.4, 2.1.2.10, 2.3.1.61 | YALI0E00242g and YALI0F02849g and YALI0D20768g and YALI0A09856g | -
y000832: oxoglutarate dehydrogenase (lipoamide) | 2-oxoglutarate + H+ + lipoamide => CO2 + S(8)-succinyldihydrolipoamide | mitochondrion | 1.2.4.2, 1.8.1.4, 2.3.1.61 | YALI0E16929g and YALI0D20768g and YALI0E33517g | 10224250
y000831: oxoglutarate dehydrogenase (dihydrolipoamide S-succinyltransferase) | CoA + S(8)-succinyldihydrolipoamide => dihydrolipoamide + succinyl-CoA | mitochondrion | 1.2.4.2, 1.8.1.4, 2.3.1.61 | YALI0E16929g and YALI0D20768g and YALI0E33517g | 2178788
y000506: glycine-cleavage complex (lipoylprotein) | H+ + L-glycine + lipoylprotein => CO2 + S(8)-aminomethyldihydrolipoylprotein | mitochondrion | 1.4.4.2, 1.8.1.4, 2.1.2.10 | YALI0E00242g and YALI0F02849g and YALI0D20768g and YALI0A09856g | -
y000507: glycine-cleavage complex (lipoylprotein) | S(8)-aminomethyldihydrolipoylprotein + THF => 5,10-methylenetetrahydrofolate + ammonium + dihydrolipoylprotein | mitochondrion | 1.4.4.2, 1.8.1.4, 2.1.2.10 | YALI0E00242g and YALI0F02849g and YALI0D20768g and YALI0A09856g | -
y000508: glycine-cleavage complex (lipoylprotein) | dihydrolipoylprotein + NAD => H+ + lipoylprotein + NADH | mitochondrion | 1.4.4.2, 1.8.1.4, 2.1.2.10 | YALI0E00242g and YALI0F02849g and YALI0D20768g and YALI0A09856g | -
y000713: malate dehydrogenase | (S)-malate + NAD <=> H+ + NADH + oxaloacetate | mitochondrion | 1.1.1.37 | YALI0D16753g or YALI0E14190g | 9175438
y000028: 2-methylcitrate synthase | H2O + oxaloacetate + propionyl-CoA => 2-methylcitrate + CoA + H+ | mitochondrion | 2.3.3.1 | YALI0E00638g or YALI0E02684g | 16332871
y000300: citrate synthase | acetyl-CoA + H2O + oxaloacetate => citrate + CoA + H+ | mitochondrion | 2.3.3.1 | YALI0E00638g or YALI0E02684g | 9140965
y000302: citrate to cis-aconitate(3-) | citrate <=> cis-aconitate + H2O | mitochondrion | 4.2.1.3 | YALI0D09361g or YALI0E14949g | 21623372
y000280: cis-aconitate(3-) to isocitrate | cis-aconitate + H2O <=> isocitrate | mitochondrion | 4.2.1.3 | YALI0D09361g or YALI0E14949g | 21623372
y000717: malate synthase | acetyl-CoA + glyoxylate + H2O => (S)-malate + CoA + H+ | peroxisome | 2.3.3.9 | YALI0D19140g or YALI0E15708g | 11846793
y000715: malate dehydrogenase, peroxisomal | (S)-malate + NAD <=> H+ + NADH + oxaloacetate | peroxisome | 1.1.1.37 | YALI0D16753g or YALI0E14190g | 9175438
y000301: citrate synthase, peroxisomal | acetyl-CoA + H2O + oxaloacetate => CoA + H+ + citrate | peroxisome | 2.3.3.16 | YALI0E00638g or YALI0E02684g | 10587442
y000734: methylisocitrate lyase | (2S,3R)-3-hydroxybutane-1,2,3-tricarboxylic acid => pyruvate + succinate | mitochondrion | 4.1.3.30 | YALI0C16885g or YALI0F31999g | 16332871
y000961: pyruvate dehydrogenase | CoA + NAD + pyruvate => acetyl-CoA + CO2 + NADH | mitochondrion | 1.2.4.1, 1.8.1.4, 2.3.1.12 | YALI0E27005g and YALI0F20702g and YALI0D20768g and YALI0B09845g and YALI0D23683g | 8433986
y000104: acetyl-CoA C-acetyltransferase | 2 acetyl-CoA => acetoacetyl-CoA + CoA | mitochondrion | 2.3.1.9 | YALI0B08536g or YALI0E11099g | -
y000762: N-formyl-L-kynurenine amidohydrolase | H2O + N-formyl-L-kynurenine => formate + H+ + L-kynurenine | cytoplasm | 3.5.1.9 | YALI0C06732g or YALI0E03806g | 18205391
y000445: formate dehydrogenase | formate + NAD => CO2 + NADH | cytoplasm | 1.2.1.2 | YALI0A12353g or YALI0B19976g or YALI0B22506g or YALI0C08074g or YALI0C14344g or YALI0E14256g or YALI0E15840g or YALI0F13937g or YALI0F15983g or YALI0F28765g | -
y001030: tetrahydrofolate aminomethyltransferase | 5,10-methenyl-THF + H2O => 5-formyltetrahydrofolic acid + H+ | mitochondrion | 1.4.4.2, 1.8.1.4, 2.1.2.10 | YALI0E00242g and YALI0F02849g and YALI0D20768g and YALI0A09856g | -

Genes: YALI0E00638g, YALI0E02684g, YALI0B08536g, YALI0E11099g, YALI0E16643g, YALI0E34265g, YALI0E34749g, YALI0F30987g, YALI0D09361g, YALI0E14949g, YALI0A12353g, YALI0B19976g, YALI0B22506g, YALI0C08074g, YALI0C14344g, YALI0E14256g, YALI0E15840g, YALI0F13937g, YALI0F15983g, YALI0F28765g, YALI0F00506g, YALI0E00242g, YALI0F02849g, YALI0D20768g, YALI0A09856g, YALI0D22484g, YALI0E16346g, YALI0C16885g, YALI0F31999g, YALI0D16753g, YALI0E14190g, YALI0D19140g, YALI0E15708g, YALI0C06732g, YALI0E03806g, YALI0E16929g, YALI0E33517g, YALI0E27005g, YALI0F20702g, YALI0B09845g, YALI0D23683g